Purine metabolism in Homo sapiens
Subsystem of blankName (saracardoso/Metabolic_Models), a genome-scale metabolic model of Homo sapiens. It holds 104 reactions and 138 genes.

- ADP + H2O → AMP + H+ + Pi in the cytosol. MAR03998 (EC 3.6.1.5, 3.6.1.6), encoded by ENTPD2 or ENTPD1 or ENTPD3 or CANT1 or ENTPD5 or ENTPD8 or ENTPD4 or ENTPD6. PMID 11278936. Rhea 61437, 61436; KEGG R00122; MetaNetX MNXR96129. Closed in the default model.
- ATP → cAMP + PPi in the cytosol. MAR04000 (EC 4.6.1.1, 4.6.1.2), encoded by (GUCY1B1 and GUCY1A1) or GUCY2C or ADCY2 or GUCY2F or ADCY7 or ADCY4 or GUCY2D or ADCY3 or ADCY10 or GUCY1A2 or ADCY8 or NPR2 or ADCY9 or ADCY1 or NPR1 or ADCY5 or ADCY6. PMID 10966920, 15659711. KEGG R00089; MetaNetX MNXR95444.
- cAMP + H2O → AMP + H+ in the cytosol. MAR04014 (EC 3.1.4.17), encoded by PDE4A or PDE8A or PDE6C or PDE4C or PDE10A or PDE8B or PDE4D or PDE1A or PDE1B or PDE11A or PDE6A or PDE6B or IL18BP or PDE5A or PDE6H or PDE3B or PDE1C or PDE6D or PDE9A or PDE7B or PDE3A or PDE4B or PDE6G or PDE2A or PDE7A. PMID 10441464, 11368177, 14604994, 17324123, 3007144. KEGG R00191; MetaNetX MNXR95886. Closed in the default model.
- 2 ADP ⇌ AMP + ATP in the cytosol. MAR04002 (EC 2.7.4.3), encoded by AK2 or AK6 or AK1 or AK7 or AK3 or AK5 or AK9 or AK4 or AK8 or TAF9. PMID 16798851, 1969292, 211388, 6182143, 6244157. Rhea 12976, 12973; KEGG R00127; MetaNetX MNXR95450.
- 2 ADP → AMP + ATP in the mitochondria. MAR04004 (EC 2.7.4.3), encoded by AK2 or AK6 or AK1 or AK7 or AK3 or AK5 or AK9 or AK4 or AK8 or TAF9. PMID 16798851, 1969292, 211388, 6182143, 6244157. Rhea 12976, 12973; KEGG R00127; MetaNetX MNXR95450. Closed in the default model.
- AMP + H2O → adenosine + Pi in the cytosol. MAR04010 (EC 3.1.3.5), encoded by ACP3 or NT5C2 or NT5C1A or NT5C3A or NT5C or NT5E or NT5C3B or RBAK or NT5C1B or NT5M or NT5C1B-RDH14. PMID 1550832. Rhea 29376, 29375; KEGG R00183; MetaNetX MNXR102037. Closed in the default model.
- adenosine + ATP → ADP + AMP + H+ in the cytosol. MAR04012 (EC 2.7.1.20, 2.7.1.74), encoded by ADK or DCK. PMID 132087, 3030413, 6315069. Rhea 20825, 20824; KEGG R00185; MetaNetX MNXR95456.
- adenosine + H2O → inosine + NH3 in the cytosol. MAR04481 (EC 3.5.4.4), encoded by ADA2 or ADA. PMID 15016824. KEGG R01560; MetaNetX MNXR95432.
- inosine + Pi ⇌ hypoxanthine + ribose-1-phosphate in the cytosol. MAR04574 (EC 2.4.2.1), encoded by PNP. PMID 2301, 37803. KEGG R01863; MetaNetX MNXR103347.
- IMP + PPi ⇌ hypoxanthine + PRPP in the cytosol. MAR04418 (EC 2.4.2.8), encoded by HPRT1. PMID 16861950. KEGG R01132; MetaNetX MNXR100752.
- H2O + hypoxanthine + NAD+ → H+ + NADH + xanthine in the cytosol. MAR04519 (EC 1.17.1.4), encoded by XDH. PMID 2713424, 8248161. Rhea 24671, 24670; KEGG R01768; MetaNetX MNXR100747. Closed in the default model.
- H2O + NAD+ + xanthine → H+ + NADH + urate in the cytosol. MAR04646 (EC 1.17.1.4), encoded by XDH. PMID 11246119, 12632927. Rhea 16670, 16669; KEGG R02103; MetaNetX MNXR105225.
- H2O2 + urate → alloxan + 2 H+ + urea in the cytosol. MAR06602 (EC 1.11.1.7), encoded by PRDX6 or EPX or PXDN or PXDNL or LPO. PMID 10600166. MetaNetX MNXR103755. Closed in the default model.
- H2O + O2 + urate ⇌ 5-hydroxyisourate + H2O2 in the cytosol. MAR06611 (EC 1.7.3.3), no gene assigned. Rhea 21371, 21368; KEGG R02106; MetaNetX MNXR105144.
- 5-hydroxyisourate + H2O → allantoin + CO2 in the cytosol. MAR06610, no gene assigned. PMID 8248161, 11342423.
- urate → H+ + urate radical in the cytosol. RE2591C (EC 2.5.1.18), no gene assigned. PMID 8325534. Closed in the default model.
- H2O + urate radical → hydroxide + urate in the cytosol. MAR06605, no gene assigned. PMID 8325534. Closed in the default model.
- ascorbate + urate radical → monodehydroascorbate + urate in the cytosol. MAR06606, no gene assigned. PMID 8325534. Closed in the default model.
- H2O + urate radical → hydroxyl radical + urate in the cytosol. MAR06607, no gene assigned. Closed in the default model.
- H2O + O2 + xanthine → H2O2 + urate in the cytosol. MAR04649 (EC 1.17.3.2), encoded by XDH. PMID 16087479, 1643670, 16756494, 18600557, 8343533. Rhea 21133, 21132; KEGG R02107; MetaNetX MNXR105228. Closed in the default model.
- Pi + xanthosine ⇌ ribose-1-phosphate + xanthine in the cytosol. MAR04663 (EC 2.4.2.1), encoded by PNP. PMID 2301, 37803. KEGG R02297; MetaNetX MNXR103349.
- guanosine + Pi ⇌ guanine + ribose-1-phosphate in the cytosol. MAR04651 (EC 2.4.2.15, 2.4.2.1), encoded by PNP. PMID 2301, 37803. KEGG R02147; MetaNetX MNXR103345.
- GMP + PPi ⇌ guanine + PRPP in the cytosol. MAR04452 (EC 2.4.2.8), encoded by HPRT1. PMID 15178494, 17081813, 7402756. KEGG R01229; MetaNetX MNXR100409.
- guanine + H2O → NH3 + xanthine in the cytosol. MAR04518 (EC 3.5.4.3), encoded by GDA. PMID 10348987, 14342518, 16742482, 4821397, 4822729, 950009. KEGG R01676; MetaNetX MNXR100464. Closed in the default model.
- PRPP + xanthine → PPi + xanthosine-5-phosphate in the cytosol. MAR04664 (EC 2.4.2.22), encoded by HPRT1. KEGG R02142.
- ATP + glutamine + H2O + xanthosine-5-phosphate → AMP + glutamate + GMP + 2 H+ + PPi in the cytosol. MAR04046 (EC 6.3.5.2), encoded by GMPS. PMID 3436958, 6260205, 8089153. Rhea 11681, 11680; KEGG R01231; MetaNetX MNXR100384. Closed in the default model.
- ADP + GDP ⇌ ATP + GMP in the cytosol. MAR04020 (EC 2.7.4.8), encoded by GUK1. PMID 8663313. Rhea 20783, 20780; KEGG R00332; MetaNetX MNXR100144.
- GMP + H+ + NADPH → IMP + NADP+ + NH3 in the cytosol. MAR04419 (EC 1.7.1.7), encoded by GMPR2 or GMPR. PMID 12009299, 12669231. KEGG R01134; MetaNetX MNXR100382. Closed in the default model.
- FAICAR ⇌ H2O + IMP in the cytosol. MAR04038 (EC 3.5.4.10), encoded by ATIC. PMID 8567683, 9332377. KEGG R01127; MetaNetX MNXR100783.
- H2O + IMP + NAD+ → H+ + NADH + xanthosine-5-phosphate in the cytosol. MAR04040 (EC 1.1.1.205), encoded by IMPDH1 or IMPDH2. PMID 4371273. KEGG R01130; MetaNetX MNXR100830.
- ATP + NH3 + xanthosine-5-phosphate → AMP + GMP + H+ + PPi in the cytosol. MAR04453 (EC 6.3.4.1), encoded by GMPS. PMID 6260205, 6698284, 7559506, 7706277, 8089153. KEGG R01230; MetaNetX MNXR100383. Closed in the default model.
- GMP + H2O → guanosine + Pi in the cytosol. MAR04449 (EC 3.1.3.5), encoded by ACP3 or NT5C2 or NT5C1A or NT5C3A or NT5C or NT5E or NT5C3B or RBAK or NT5C1B or NT5M or NT5C1B-RDH14. PMID 10899995. Rhea 27715, 27714; KEGG R01227; MetaNetX MNXR100381. Closed in the default model.
- H2O + xanthosine-5-phosphate → Pi + xanthosine in the cytosol. MAR04705 (EC 3.1.3.5), encoded by ACP3 or NT5C2 or NT5C1A or NT5C3A or NT5C or NT5E or NT5C3B or RBAK or NT5C1B or NT5M or NT5C1B-RDH14. PMID 11690631, 17405878, 6284244, 7999131. KEGG R02719; MetaNetX MNXR102029.
- aspartate + GTP + IMP → adenylosuccinate + GDP + 2 H+ + Pi in the cytosol. MAR04042 (EC 6.3.4.4), encoded by ADSS2 or ADSS1. PMID 1592113. KEGG R01135; MetaNetX MNXR95495.
- AMP + fumarate ⇌ adenylosuccinate in the cytosol. MAR04412 (EC 4.3.2.2), encoded by TNRC6B or ADSL. PMID 1872474. KEGG R01083; MetaNetX MNXR95493.
- H2O + IMP → inosine + Pi in the cytosol. MAR04417 (EC 3.1.3.5), encoded by ACP3 or NT5C2 or NT5C1A or NT5C3A or NT5C or NT5E or NT5C3B or RBAK or NT5C1B or NT5M or NT5C1B-RDH14. PMID 11690631, 7999131. Rhea 27719, 27718; KEGG R01126; MetaNetX MNXR102030. Closed in the default model.
- ATP + inosine → ADP + H+ + IMP in the cytosol. Insosine Kinase, no gene assigned. Rhea 21141, 21140; MetaNetX MNXR100845. Closed in the default model.
- 2-deoxy-D-ribose-1-phosphate + guanine ⇌ deoxyguanosine + Pi in the cytosol. MAR04603 (EC 2.4.2.1, 2.4.2.4), encoded by TYMP or PNP. PMID 2301, 37803. KEGG R01969; MetaNetX MNXR103346.
- ATP + deoxyguanosine → ADP + dGMP + H+ in the cytosol. MAR04600 (EC 2.7.1.113), encoded by DGUOK. PMID 15748706. KEGG R01967; MetaNetX MNXR97323.
- dGMP + H2O → deoxyguanosine + Pi in the cytosol. MAR04602 (EC 3.1.3.5), encoded by ACP3 or NT5C2 or NT5C1A or NT5C3A or NT5C or NT5E or NT5C3B or RBAK or NT5C1B or NT5M or NT5C1B-RDH14. PMID 11690631, 17405878, 6284244, 7999131. KEGG R01968; MetaNetX MNXR102038.
- ADP + dGDP ⇌ ATP + dGMP in the cytosol. MAR05353 (EC 2.7.4.8), encoded by GUK1. PMID 164875, 211390, 3024975, 4307347, 5552394. Rhea 12700, 12697; KEGG R02090; MetaNetX MNXR97320.
- AMP + PPi ⇌ adenine + PRPP in the cytosol. MAR04085 (EC 2.4.2.7), encoded by APRT. PMID 6778226, 692402. Rhea 16612, 16609; KEGG R00190; MetaNetX MNXR95482.
- 2-deoxy-D-ribose-1-phosphate + adenine ⇌ deoxyadenosine + Pi in the cytosol. MAR04695 (EC 2.4.2.1, 2.4.2.4), encoded by TYMP or PNP. PMID 2301, 37803. KEGG R02557; MetaNetX MNXR103344.
- deoxyadenosine + H2O → deoxyinosine + NH3 in the cytosol. MAR04694 (EC 3.5.4.4), encoded by ADA2 or ADA. PMID 12381379, 4625871, 9388. KEGG R02556; MetaNetX MNXR97076.
- 2-deoxy-D-ribose-1-phosphate + hypoxanthine ⇌ deoxyinosine + Pi in the cytosol. MAR04709 (EC 2.4.2.1, 2.4.2.4), encoded by TYMP or PNP. PMID 2301, 37803. KEGG R02748; MetaNetX MNXR103348.
- adenine + H2O → hypoxanthine + NH3 in the cytosol. MAR09797, no gene assigned. KEGG R01244. Closed in the default model.
- H2O + hypoxanthine + O2 → H2O2 + xanthine in the cytosol. MAR04520 (EC 1.17.3.2), encoded by XDH. PMID 11993848, 1643670, 3010873, 8343533. KEGG R01769; MetaNetX MNXR105229. Closed in the default model.
- glutamine + H2O + PRPP → 5-phosphoribosylamine + glutamate + PPi in the cytosol. MAR04406 (EC 2.4.2.14), encoded by PPAT. PMID 447621, 8380692. Rhea 14907, 14905; KEGG R01072; MetaNetX MNXR100287.
- 5-phosphoribosylamine + ATP + glycine → ADP + GAR + H+ + Pi in the cytosol. MAR04799 (EC 6.3.4.13), encoded by GART. PMID 8299947. KEGG R04144; MetaNetX MNXR103139.
- adenosine + GTP → AMP + GDP + H+ in the cytosol. Adenosine Kinase, no gene assigned. PMID 16816105, 17403938. Rhea 52533, 52532; MetaNetX MNXR95457. Closed in the default model.
- adenosine + dGTP → AMP + dGDP + H+ in the cytosol. Adenosine Kinase, no gene assigned. PMID 16816105, 17403938. Rhea 52537, 52536; MetaNetX MNXR95458. Closed in the default model.
- dGDP + H+ + PEP → dGTP + pyruvate in the cytosol. MAR04573 (EC 2.7.1.40), encoded by PKM or PKLR. PMID 1009117, 7154942. Rhea 30793, 30791; KEGG R01858; MetaNetX MNXR95613.
- ADP + dGTP → ATP + dGDP in the cytosol. MAR04570 (EC 2.7.4.6), encoded by NME1-NME2 or NME3 or NME4 or NME5 or NME7 or NME6 or NME1 or NME2. PMID 11768308, 2546816, 2832402. Rhea 27693, 27690; KEGG R01857; MetaNetX MNXR96118. Closed in the default model.
- AMP + H2O → adenosine + Pi in the extracellular. MAR04081 (EC 3.1.3.5), encoded by ACP3 or NT5C2 or NT5C1A or NT5C3A or NT5C or NT5E or NT5C3B or RBAK or NT5C1B or NT5M or NT5C1B-RDH14. PMID 1550832. Rhea 29376, 29375; KEGG R00183; MetaNetX MNXR102037. Closed in the default model.
- adenosine + H2O → inosine + NH3 in the extracellular. MAR04482 (EC 3.5.4.4), encoded by ADA2 or ADA. PMID 15016824. KEGG R01560; MetaNetX MNXR95432.
- AMP + H2O → adenosine + Pi in the mitochondria. MAR04082 (EC 3.1.3.5), encoded by ACP3 or NT5C2 or NT5C1A or NT5C3A or NT5C or NT5E or NT5C3B or RBAK or NT5C1B or NT5M or NT5C1B-RDH14. PMID 1550832. Rhea 29376, 29375; KEGG R00183; MetaNetX MNXR102037. Closed in the default model.
- GTP → cGMP + PPi in the cytosol. MAR04022 (EC 4.6.1.1, 4.6.1.2), encoded by (GUCY1B1 and GUCY1A1) or GUCY2C or ADCY2 or GUCY2F or ADCY7 or ADCY4 or GUCY2D or ADCY3 or ADCY10 or GUCY1A2 or ADCY8 or NPR2 or ADCY9 or ADCY1 or NPR1 or ADCY5 or ADCY6. PMID 11952099. KEGG R00434; MetaNetX MNXR100463.
- cGMP + H2O → GMP + H+ in the cytosol. MAR04048 (EC 3.1.4.17, 3.1.4.35), encoded by PDE4A or PDE8A or PDE6C or PDE4C or PDE10A or PDE8B or PDE4D or PDE1A or PDE1B or PDE11A or PDE6A or PDE6B or IL18BP or PDE5A or PDE6H or PDE3B or PDE1C or PDE6D or PDE9A or PDE7B or PDE3A or PDE4B or PDE6G or PDE2A or PDE7A. PMID 14604994. KEGG R01234; MetaNetX MNXR100078. Closed in the default model.
- AMP + H2O → IMP + NH3 in the cytosol. MAR04080 (EC 3.5.4.17, 3.5.4.6), encoded by AMPD2 or AMPD1 or AMPD3. PMID 12482028, 7034783. KEGG R00181; MetaNetX MNXR95824. Closed in the default model.
- AMP + PPi ⇌ adenine + PRPP in the extracellular. MAR04086 (EC 2.4.2.7), encoded by APRT. PMID 6778226, 692402. Rhea 16612, 16609; KEGG R00190; MetaNetX MNXR95482.
- GDP + H2O → GMP + H+ + Pi in the extracellular. MAR04134 (EC 3.6.1.5, 3.6.1.6, 3.6.1.42), encoded by ENTPD2 or ENTPD1 or ENTPD3 or CANT1 or ENTPD5 or ENTPD8 or ENTPD4 or ENTPD6. PMID 8529670. Rhea 22157, 22156; KEGG R00328; MetaNetX MNXR101928.
- GMP + H2O → guanosine + Pi in the extracellular. MAR04450 (EC 3.1.3.5), encoded by ACP3 or NT5C2 or NT5C1A or NT5C3A or NT5C or NT5E or NT5C3B or RBAK or NT5C1B or NT5M or NT5C1B-RDH14. PMID 10899995. Rhea 27715, 27714; KEGG R01227; MetaNetX MNXR100381.
- ADP + GDP ⇌ ATP + GMP in the mitochondria. MAR04135 (EC 2.7.4.8), encoded by GUK1. PMID 8663313. Rhea 20783, 20780; KEGG R00332; MetaNetX MNXR100144.
- ADP + GMP + H+ → ATP + guanosine in the mitochondria. MAR04451 (EC 2.7.1.73), no gene assigned. Rhea 27712, 27710; KEGG R01228; MetaNetX MNXR100432.
- GTP + H2O → GMP + H+ + PPi in the cytosol. MAR04168 (EC 3.6.1.19, 3.6.1.8), encoded by ITPA. PMID 11278832, 4310599. Rhea 29392, 29391; KEGG R00426; MetaNetX MNXR102052.
- GDP + H+ + PEP → GTP + pyruvate in the cytosol. MAR04171 (EC 2.7.1.40), encoded by PKM or PKLR. PMID 1009117, 7154942. Rhea 30297, 30295; KEGG R00430; MetaNetX MNXR100460.
- H2O + ITP → H+ + IDP + Pi in the extracellular. MAR04290 (EC 3.6.1.5), encoded by ENTPD1 or ENTPD3 or ENTPD8. PMID 15652174, 16752921, 17095758. Rhea 28331, 28330; KEGG R00719; MetaNetX MNXR100892. Closed in the default model.
- glucose + ITP → glucose-6-phosphate + H+ + IDP in the cytosol. MAR04486 (EC 2.7.1.1), encoded by HKDC1 or HK1 or HK2 or HK3. PMID 16906315, 7061426, 7150652, 8717435. KEGG R00725; MetaNetX MNXR105324. Closed in the default model.
- ADP + ITP ⇌ ATP + IDP in the cytosol. MAR04291 (EC 2.7.4.6), encoded by NME1-NME2 or NME3 or NME4 or NME5 or NME7 or NME6 or NME1 or NME2. PMID 11768308. Rhea 30350, 30347; KEGG R00722; MetaNetX MNXR101941.
- fructose + ITP → fructose-6-phosphate + H+ + IDP in the cytosol. MAR04488 (EC 2.7.1.1), encoded by HKDC1 or HK1 or HK2 or HK3. PMID 16906315, 7061426, 7150652, 8717435. KEGG R00876; MetaNetX MNXR105326. Closed in the default model.
- ITP + mannose → H+ + IDP + mannose-6-phosphate in the cytosol. MAR04492 (EC 2.7.1.1), encoded by HKDC1 or HK1 or HK2 or HK3. PMID 16906315, 7061426, 7150652, 8717435. KEGG R01327; MetaNetX MNXR105328. Closed in the default model.
- glucosamine + ITP → glucosamine-6-phosphate + H+ + IDP in the cytosol. MAR04495 (EC 2.7.1.1), encoded by HKDC1 or HK1 or HK2 or HK3. PMID 16906315, 7061426, 7150652, 8717435. KEGG R01964; MetaNetX MNXR105330. Closed in the default model.
- ATP + thioredoxin → dATP + H2O + oxidized thioredoxin in the cytosol. MAR04611 (EC 1.17.4.1), encoded by (RRM2B and TXN2 and RRM1 and RRM2) or (RRM2B and TXN and RRM1 and RRM2). PMID 6121703, 8074691. KEGG R02014; MetaNetX MNXR104060, MNXR104070.
- dATP + glucose → dADP + glucose-6-phosphate + H+ in the cytosol. MAR04487 (EC 2.7.1.1), encoded by HKDC1 or HK1 or HK2 or HK3. PMID 16906315, 7061426, 7150652, 8717435. KEGG R01139; MetaNetX MNXR105325. Closed in the default model.
- dADP + H+ + PEP → dATP + pyruvate in the cytosol. MAR04421 (EC 2.7.1.40), encoded by PKM or PKLR. PMID 1009117, 7154942. Rhea 30729, 30727; KEGG R01138; MetaNetX MNXR97145.
- dATP + fructose → dADP + fructose-6-phosphate + H+ in the cytosol. MAR04489 (EC 2.7.1.1), encoded by HKDC1 or HK1 or HK2 or HK3. PMID 16906315, 7061426, 7150652, 8717435. KEGG R01140; MetaNetX MNXR105327. Closed in the default model.
- ADP + dADP → ATP + dAMP in the cytosol. MAR04480 (EC 2.7.4.11, 2.7.4.3), encoded by AK2 or ACADVL or AK6 or ACOX3 or AK1 or ACADM or AK7 or AK3 or ACAD8 or AK5 or AK9 or AK4 or AK8 or ACAD9. PMID 11768308. Rhea 23103, 23100; KEGG R01547; MetaNetX MNXR96117. Closed in the default model.
- dAMP + H2O → deoxyadenosine + Pi in the cytosol. MAR04632 (EC 3.1.3.5), encoded by ACP3 or NT5C2 or NT5C1A or NT5C3A or NT5C or NT5E or NT5C3B or RBAK or NT5C1B or NT5M or NT5C1B-RDH14. PMID 11690631, 17405878, 6284244, 7999131. KEGG R02088; MetaNetX MNXR102036. Closed in the default model.
- dATP + mannose → dADP + H+ + mannose-6-phosphate in the cytosol. MAR04493 (EC 2.7.1.1), encoded by HKDC1 or HK1 or HK2 or HK3. PMID 16906315, 7061426, 7150652, 8717435. KEGG R01330; MetaNetX MNXR105329. Closed in the default model.
- dATP + glucosamine → dADP + glucosamine-6-phosphate + H+ in the cytosol. MAR04496 (EC 2.7.1.1), encoded by HKDC1 or HK1 or HK2 or HK3. PMID 16906315, 7061426, 7150652, 8717435. KEGG R01965; MetaNetX MNXR105331.
- ADP + dATP → ATP + dADP in the cytosol. MAR04044 (EC 2.7.4.6), encoded by NME1-NME2 or NME3 or NME4 or NME5 or NME7 or NME6 or NME1 or NME2. PMID 11768308. Rhea 27677, 27674; KEGG R01137; MetaNetX MNXR101940. Closed in the default model.
- ADP + thioredoxin → dADP + H2O + oxidized thioredoxin in the cytosol. MAR04612 (EC 1.17.4.1), encoded by (RRM2B and TXN2 and RRM1 and RRM2) or (RRM2B and TXN and RRM1 and RRM2). PMID 6121703, 8074691. KEGG R02017; MetaNetX MNXR104060.
- GTP + thioredoxin → dGTP + H2O + oxidized thioredoxin in the cytosol. MAR04614 (EC 1.17.4.1), encoded by (RRM2B and TXN2 and RRM1 and RRM2) or (RRM2B and TXN and RRM1 and RRM2). PMID 6121703, 8074691. KEGG R02020; MetaNetX MNXR104060, MNXR104073.
- GDP + thioredoxin → dGDP + H2O + oxidized thioredoxin in the cytosol. MAR04615 (EC 1.17.4.1), encoded by (RRM2B and TXN2 and RRM1 and RRM2) or (RRM2B and TXN and RRM1 and RRM2). PMID 6121703, 8074691. KEGG R02019; MetaNetX MNXR104060, MNXR104062.
- CTP + thioredoxin → dCTP + H2O + oxidized thioredoxin in the cytosol. MAR04617 (EC 1.17.4.1), encoded by (RRM2B and TXN2 and RRM1 and RRM2) or (RRM2B and TXN and RRM1 and RRM2). PMID 6121703, 8074691. KEGG R02022; MetaNetX MNXR104060, MNXR104076.
- thioredoxin + UTP → dUTP + H2O + oxidized thioredoxin in the cytosol. MAR04618 (EC 1.17.4.1), encoded by (RRM2B and TXN2 and RRM1 and RRM2) or (RRM2B and TXN and RRM1 and RRM2). PMID 6121703, 8074691. KEGG R02023; MetaNetX MNXR104060, MNXR104079.
- CDP + thioredoxin → dCDP + H2O + oxidized thioredoxin in the cytosol. MAR04619 (EC 1.17.4.1), encoded by (RRM2B and TXN2 and RRM1 and RRM2) or (RRM2B and TXN and RRM1 and RRM2). PMID 6121703, 8074691. KEGG R02024; MetaNetX MNXR104060, MNXR104064.
- thioredoxin + UDP → dUDP + H2O + oxidized thioredoxin in the cytosol. MAR04621 (EC 1.17.4.1), encoded by (RRM2B and TXN2 and RRM1 and RRM2) or (RRM2B and TXN and RRM1 and RRM2). PMID 6121703, 8074691. KEGG R02018; MetaNetX MNXR104060, MNXR104066.
- 5-phosphoribosyl-4-carboxy-5-aminoimidazole + H+ ⇌ AIR + CO2 in the cytosol. MAR04804 (EC 4.1.1.21), encoded by PAICS. PMID 4772278. KEGG R04209; MetaNetX MNXR108735, MNXR95646.
- ATP + glutamine + H2O + N-formyl-GAR → 5-phosphoribosylformylglycinamidine + ADP + glutamate + H+ + Pi in the cytosol. MAR04808 (EC 6.3.5.3), encoded by PFAS. PMID 6722784. KEGG R04463; MetaNetX MNXR103165, MNXR108904.
- 5-phosphoribosylformylglycinamidine + ATP → ADP + AIR + 2 H+ + Pi in the cytosol. MAR04802 (EC 6.3.3.1), encoded by GART. PMID 4084560. KEGG R04208; MetaNetX MNXR103157, MNXR108734.
- 5-phosphoribosyl-4-carboxy-5-aminoimidazole + aspartate + ATP → ADP + H+ + Pi + SAICAR in the cytosol. MAR04810 (EC 6.3.2.6), encoded by PAICS. PMID 17224163. KEGG R04591; MetaNetX MNXR103158, MNXR108987.
- AICAR + fumarate ⇌ SAICAR in the cytosol. MAR04812 (EC 4.3.2.2), encoded by TNRC6B or ADSL. PMID 1872474. KEGG R04559; MetaNetX MNXR108966, MNXR95494.
- 10-formyl-THF + AICAR ⇌ FAICAR + THF in the cytosol. MAR04814 (EC 2.1.2.3), encoded by ATIC. PMID 11381136. KEGG R04560; MetaNetX MNXR95639.
- GTP + uridine → GDP + H+ + UMP in the cytosol. MAR05301 (EC 2.7.1.48), encoded by UCK1 or UCK2 or UCKL1. Rhea 27651, 27650; KEGG R00968; MetaNetX MNXR105163. Closed in the default model.
- H2O2 + urate → alloxan + 2 H+ + urea in the extracellular. MAR06603 (EC 1.11.1.7), encoded by PRDX6 or EPX or PXDN or PXDNL or LPO. PMID 10600166. MetaNetX MNXR103755. Closed in the default model.
- ADP-ribose + H2O → AMP + 2 H+ + ribose-5-phosphate in the cytosol. MAR07144 (EC 3.6.1.13, 3.6.1.53), encoded by TRPM2 or NUDT5 or ADPRM or NUDT9. KEGG R01054; MetaNetX MNXR106807, MNXR95480. Closed in the default model.
- H2O + hypoxanthine + O2 → H2O2 + xanthine in the peroxisome. MAR08755 (EC 1.17.3.2), encoded by XDH. KEGG R01769; MetaNetX MNXR105229. Closed in the default model.
- H2O + NAD+ + xanthine → H+ + NADH + urate in the peroxisome. MAR04648 (EC 1.17.1.4), encoded by XDH. PMID 11246119, 12632927. Rhea 16670, 16669; KEGG R02103; MetaNetX MNXR105225. Closed in the default model.
- H2O + O2 + xanthine → H2O2 + urate in the peroxisome. MAR04650 (EC 1.17.3.2), encoded by XDH. PMID 16087479, 1643670, 16756494, 18600557, 8343533. Rhea 21133, 21132; KEGG R02107; MetaNetX MNXR105228. Closed in the default model.
- ADP + GTP → ATP + GDP in the cytosol. MAR04016 (EC 2.7.4.6), encoded by NME1-NME2 or NME3 or NME4 or NME5 or NME7 or NME6 or NME1 or NME2. PMID 11768308. Rhea 27689, 27686; KEGG R00330; MetaNetX MNXR96119. Closed in the default model.
- ADP + GTP → ATP + GDP in the mitochondria. MAR04018 (EC 2.7.4.6), encoded by NME1-NME2 or NME3 or NME4 or NME5 or NME7 or NME6 or NME1 or NME2. PMID 11768308. Rhea 27689, 27686; KEGG R00330; MetaNetX MNXR96119. Closed in the default model.
- ADP + dATP → ATP + dADP in the mitochondria. MAR04420 (EC 2.7.4.6), encoded by NME1-NME2 or NME3 or NME4 or NME5 or NME7 or NME6 or NME1 or NME2. PMID 11768308. Rhea 27676, 27674; KEGG R01137; MetaNetX MNXR101940. Closed in the default model.
- ADP + dGTP → ATP + dGDP in the mitochondria. MAR04572 (EC 2.7.4.6), encoded by NME1-NME2 or NME3 or NME4 or NME5 or NME7 or NME6 or NME1 or NME2. PMID 11768308, 2546816, 2832402. Rhea 27692, 27690; KEGG R01857; MetaNetX MNXR96118. Closed in the default model.